One subsystem of OGlycModel (HelgeMonsson/MasterThesis), a genome-scale metabolic model of Escherichia coli str. K-12 substr. MG1655: 276 reactions and 9 genes (part 1 of 2).
The model file names no subsystems; reactions are grouped by the subsystem or pathway that their identifiers have in BiGG, VMH, KEGG or MetaCyc, so a group may be only a fragment of its pathway.

1. (R)-Propane-1,2-diol transport via diffusion (extracellular to periplasm)
   (R)-Propane-1,2-diol [extracellular space] ⇌ (R)-Propane-1,2-diol [periplasm]
   Genes: phoE or ompF or ompN or ompC

2. (S)-Propane-1,2-diol transport via diffusion (extracellular to periplasm)
   (S)-Propane-1,2-diol [extracellular space] ⇌ (S)-Propane-1,2-diol [periplasm]
   Genes: phoE or ompF or ompN or ompC

3. 23cAMP transport via diffusion (extracellular to periplasm)
   2',3'-Cyclic AMP [extracellular space] ⇌ 2',3'-Cyclic AMP [periplasm]
   Genes: phoE or ompF or ompN or ompC

4. 23cCMP transport via diffusion (extracellular to periplasm)
   2',3'-Cyclic CMP [extracellular space] ⇌ 2',3'-Cyclic CMP [periplasm]
   Genes: phoE or ompF or ompN or ompC

5. 23cGMP transport via diffusion (extracellular to periplasm)
   2',3'-Cyclic GMP [extracellular space] ⇌ 2',3'-Cyclic GMP [periplasm]
   Genes: phoE or ompF or ompN or ompC

6. 23cUMP transport via diffusion (extracellular to periplasm)
   2',3'-Cyclic UMP [extracellular space] ⇌ 2',3'-Cyclic UMP [periplasm]
   Genes: phoE or ompF or ompN or ompC

7. 2,3-diaminopropionate transport via diffusion
   2,3-diaminopropionate [extracellular space] ⇌ 2,3-diaminopropionate [periplasm]
   Genes: phoE or ompF or ompN or ompC

8. Meso-2,6-Diaminoheptanedioate transport via diffusion (extracellular to periplasm)
   Meso-2,6-Diaminoheptanedioate [extracellular space] ⇌ Meso-2,6-Diaminoheptanedioate [periplasm]
   Genes: phoE or ompF or ompN or ompC

9. Dihydroxyphenylacetaldehyde transport via diffusion (extracellular to periplasm)
   3,4-Dihydroxyphenylacetaldehyde [extracellular space] ⇌ 3,4-Dihydroxyphenylacetaldehyde [periplasm]
   Genes: phoE or ompF or ompN or ompC

10. 3AMP transport via diffusion (extracellular to periplasm)
   3 AMP [extracellular space] ⇌ 3 AMP [periplasm]
   Genes: phoE or ompF or ompN or ompC

11. 3CMP transport via diffusion (extracellular to periplasm)
   3 CMP [extracellular space] ⇌ 3 CMP [periplasm]
   Genes: phoE or ompF or ompN or ompC

12. 3GMP transport via diffusion (extracellular to periplasm)
   Guanosine 3 phosphate [extracellular space] ⇌ Guanosine 3 phosphate [periplasm]
   Genes: phoE or ompF or ompN or ompC

13. 3-hydroxypropionate transport via diffusion (extracellular to periplasm)
   3-Hydroxypropanoate [extracellular space] ⇌ 3-Hydroxypropanoate [periplasm]
   Genes: ompN or ompF or ompC or phoE

14. LalaDgluMdap (tripeptide) transport via diffusion (extracellular to periplasm)
   L-alanine-D-glutamate-meso-2,6-diaminoheptanedioate [extracellular space] ⇌ L-alanine-D-glutamate-meso-2,6-diaminoheptanedioate [periplasm]
   Genes: phoE or ompF or ompN or ompC

15. 3UMP transport via diffusion (extracellular to periplasm)
   3 UMP [extracellular space] ⇌ 3 UMP [periplasm]
   Genes: phoE or ompF or ompN or ompC

16. 4-hydroxyphenylacetaldehyde transport via diffusion (extracellular to periplasm)
   4-Hydroxyphenylacetaldehyde [extracellular space] ⇌ 4-Hydroxyphenylacetaldehyde [periplasm]
   Genes: phoE or ompF or ompN or ompC

17. LalaDgluMdapDala (pentapeptide) transport via diffusion (extracellular to periplasm)
   L-alanine-D-glutamate-meso-2,6-diaminoheptanedioate-D-alanine [extracellular space] ⇌ L-alanine-D-glutamate-meso-2,6-diaminoheptanedioate-D-alanine [periplasm]
   Genes: phoE or ompF or ompN or ompC

18. 5-Dehydro-D-gluconate transport via diffusion (extracellular to periplasm)
   5-Dehydro-D-gluconate [extracellular space] ⇌ 5-Dehydro-D-gluconate [periplasm]
   Genes: ompN or phoE or ompF or ompC

19. 5-Methylthio-D-ribose transport via proton diffusion (extracellular to periplasm)
   5-Methylthio-D-ribose [extracellular space] ⇌ 5-Methylthio-D-ribose [periplasm]
   Genes: ompN or ompF or ompC or phoE

20. 4-aminobutyrate transport via diffusion (extracellular to periplasm)
   4-Aminobutanoate [extracellular space] ⇌ 4-Aminobutanoate [periplasm]
   Genes: phoE or ompF or ompN or ompC

21. Acetoacetate transport via diffusion (extracellular to periplasm)
   Acetoacetate [extracellular space] ⇌ Acetoacetate [periplasm]
   Genes: phoE or ompF or ompN or ompC

22. Acetaldehyde transport via diffusion (extracellular to periplasm)
   Acetaldehyde [extracellular space] ⇌ Acetaldehyde [periplasm]
   Genes: phoE or ompF or ompN or ompC

23. N-acetyl-D-galactosamine 1-phosphate transport via diffusion (extracellular to periplasm)
   N-Acetyl-D-galactosamine 1-phosphate [extracellular space] ⇌ N-Acetyl-D-galactosamine 1-phosphate [periplasm]
   Genes: phoE or ompF or ompN or ompC

24. N-acetyl-D-galactosamine transport via diffusion (extracellular to periplasm)
   N-Acetyl-D-galactosamine [extracellular space] ⇌ N-Acetyl-D-galactosamine [periplasm]
   Genes: phoE or ompF or ompN or ompC

25. N-acetyl-D-glucosamine 1-phosphate transport via diffusion (extracellular to periplasm)
   N-Acetyl-D-glucosamine 1-phosphate [extracellular space] ⇌ N-Acetyl-D-glucosamine 1-phosphate [periplasm]
   Genes: phoE or ompF or ompN or ompC

26. N-Acetyl-D-glucosamine transport via diffusion (extracellular to periplasm)
   N-Acetyl-D-glucosamine [extracellular space] ⇌ N-Acetyl-D-glucosamine [periplasm]
   Genes: phoE or ompF or ompN or ompC

27. N-acetyl-D-mannosamine transport via diffusion (extracellular to periplasm)
   N-Acetyl-D-mannosamine [extracellular space] ⇌ N-Acetyl-D-mannosamine [periplasm]
   Genes: ompC or phoE or ompF or ompN

28. N-acetylmuramate transport via diffusion (extracellular to periplasm)
   N-Acetylmuramate [extracellular space] → N-Acetylmuramate [periplasm]
   Genes: phoE or ompF or ompN or ompC

29. O-Acetyl-L-serine transport via diffusion (extracellular to periplasm)
   O-Acetyl-L-serine [extracellular space] ⇌ O-Acetyl-L-serine [periplasm]
   Genes: ompN or ompC or phoE or ompF

30. Acetate transport via diffusion (extracellular to periplasm)
   Acetate [extracellular space] ⇌ Acetate [periplasm]
   Genes: phoE or ompF or ompN or ompC

31. Adenine transport via diffusion (extracellular to periplasm)
   Adenine [extracellular space] ⇌ Adenine [periplasm]
   Genes: phoE or ompF or ompN or ompC

32. Agmatine transport via diffusion (extracellular to periplasm)
   Agmatine [extracellular space] ⇌ Agmatine [periplasm]
   Genes: phoE or ompF or ompN or ompC

33. Alpha-ketoglutarate transport via diffusion (extracellular to periplasm)
   2-Oxoglutarate [extracellular space] ⇌ 2-Oxoglutarate [periplasm]
   Genes: phoE or ompF or ompN or ompC

34. D-alanyl-D-alanine (DalaDala) transport via diffusion (extracellular to periplasm)
   D-Alanyl-D-alanine [extracellular space] ⇌ D-Alanyl-D-alanine [periplasm]
   Genes: phoE or ompF or ompN or ompC

35. L-alanine transport via diffusion (extracellular to periplasm)
   L-Alanine [extracellular space] ⇌ L-Alanine [periplasm]
   Genes: phoE or ompN or ompC or ompF

36. Allantoin transport via diffusion (extracellular to periplasm)
   Allantoin [extracellular space] ⇌ Allantoin [periplasm]
   Genes: phoE or ompF or ompN or ompC

37. Allose transport via diffusion (extracellular to periplasm)
   D-Allose [extracellular space] ⇌ D-Allose [periplasm]
   Genes: ompF or phoE or ompN or ompC

38. AMP transport via diffusion (extracellular to periplasm)
   AMP [extracellular space] ⇌ AMP [periplasm]
   Genes: ompC or phoE or ompF or ompN

39. GlcNAc-anhMurNAc transport via diffusion (extracellular to periplasm)
   N-Acetyl-D-glucosamine(anhydrous)N-Acetylmuramic acid [extracellular space] ⇌ N-Acetyl-D-glucosamine(anhydrous)N-Acetylmuramic acid [periplasm]
   Genes: phoE or ompF or ompN or ompC

40. Arbutin transport via diffusion (extracellular to periplasm)
   Arbutin [extracellular space] → Arbutin [periplasm]
   Genes: ompC or ompF or ompN or phoE

41. L-arabinose transport via diffusion (extracellular to periplasm)
   L-Arabinose [extracellular space] ⇌ L-Arabinose [periplasm]
   Genes: phoE or ompF or ompN or ompC

42. L-arginine transport via diffusion (extracellular to periplasm)
   L-Arginine [extracellular space] ⇌ L-Arginine [periplasm]
   Genes: phoE or ompF or ompN or ompC

43. L-ascorbate transport via diffusion (extracellular to periplasm)
   L-Ascorbate [extracellular space] ⇌ L-Ascorbate [periplasm]
   Genes: phoE or ompF or ompN or ompC

44. L-asparagine transport via diffusion (extracellular to periplasm)
   L-Asparagine [extracellular space] ⇌ L-Asparagine [periplasm]
   Genes: phoE or ompF or ompN or ompC

45. Arsenite transport via diffusion (extracellular to periplasm)
   Arsenite [extracellular space] ⇌ Arsenite [periplasm]
   Genes: phoE or ompF or ompN or ompC

46. L-aspartate transport via diffusion (extracellular to periplasm)
   L-Aspartate [extracellular space] ⇌ L-Aspartate [periplasm]
   Genes: phoE or ompF or ompN or ompC

47. Beta-alanine transport via diffusion (extracellular to periplasm)
   Beta-Alanine [extracellular space] ⇌ Beta-Alanine [periplasm]
   Genes: phoE or ompF or ompN or ompC

48. Biotin transport via diffusion (extracellular to periplasm)
   Biotin [extracellular space] ⇌ Biotin [periplasm]
   Genes: ompC or ompN or phoE or ompF

49. Butanesulfonate transport via diffusion (extracellular to periplasm)
   Butanesulfonate [extracellular space] ⇌ Butanesulfonate [periplasm]
   Genes: phoE or ompF or ompN or ompC

50. Butyrate transport via diffusion (extracellular to periplasm)
   Butyrate (n-C4:0) [extracellular space] ⇌ Butyrate (n-C4:0) [periplasm]
   Genes: phoE or ompF or ompN or ompC

51. Calcium (Ca+2) transport via diffusion (extracellular to periplasm), EC 3.6.3.8
   Calcium [extracellular space] ⇌ Calcium [periplasm]
   Genes: phoE or ompF or ompN or ompC

52. Cadmium (Cd+2) transport via diffusion (extracellular to periplasm)
   Cadmium [extracellular space] ⇌ Cadmium [periplasm]
   Genes: phoE or ompF or ompN or ompC

53. L-Cysteinylglycine transport via diffusion (extracellular to periplasm)
   Cys Gly [extracellular space] ⇌ Cys Gly [periplasm]
   Genes: phoE or ompF or ompN or ompC

54. Choline transport via diffusion (extracellular to periplasm)
   Choline [extracellular space] ⇌ Choline [periplasm]
   Genes: phoE or ompF or ompN or ompC

55. Chitobiose transport via diffusion (extracellular to periplasm)
   N,N'-diacetylchitobiose [extracellular space] ⇌ N,N'-diacetylchitobiose [periplasm]
   Genes: ompC or ompF or ompN or phoE or chiP

56. Citrate transport via diffusion (extracellular to periplasm)
   Citrate [extracellular space] ⇌ Citrate [periplasm]
   Genes: phoE or ompF or ompN or ompC

57. Cellobiose transport transport via diffusion extracellular to periplasm
   Cellobiose [extracellular space] ⇌ Cellobiose [periplasm]
   Genes: phoE or ompN or ompF or ompC

58. Chloride (Cl-1) transport via diffusion (extracellular to periplasm)
   Chloride [extracellular space] ⇌ Chloride [periplasm]
   Genes: phoE or ompF or ompN or ompC

59. CMP transport via diffusion (extracellular to periplasm)
   CMP [extracellular space] ⇌ CMP [periplasm]
   Genes: phoE or ompF or ompN or ompC

60. Chloramphenicol transport via diffusion (extracellular to periplasm)
   Chloramphenicol [extracellular space] ⇌ Chloramphenicol [periplasm]
   Genes: ompC or ompF or ompN or phoE

61. CO2 transport via diffusion (extracellular to periplasm)
   CO2 [extracellular space] ⇌ CO2 [periplasm]
   Genes: phoE or ompF or ompN or ompC

62. Cobalt (Co+2) transport via diffusion (extracellular to periplasm)
   Co2+ [extracellular space] ⇌ Co2+ [periplasm]
   Genes: phoE or ompF or ompN or ompC

63. D-carnitine transport via diffusion (extracellular to periplasm)
   D-Carnitine [extracellular space] ⇌ D-Carnitine [periplasm]
   Genes: ompN or ompC or phoE or ompF

64. L-carnitine transport via diffusion (extracellular to periplasm)
   L-Carnitine [extracellular space] ⇌ L-Carnitine [periplasm]
   Genes: phoE or ompF or ompN or ompC

65. Cytosine transport via diffusion (extracellular to periplasm)
   Cytosine [extracellular space] ⇌ Cytosine [periplasm]
   Genes: phoE or ompF or ompN or ompC

66. Copper (Cu+2) transport via diffusion (extracellular to periplasm)
   Copper [extracellular space] ⇌ Copper [periplasm]
   Genes: ompN or ompC or phoE or ompF

67. Copper (Cu+1) transport via diffusion (extracellular to periplasm)
   Cu+ [extracellular space] ⇌ Cu+ [periplasm]
   Genes: phoE or ompF or ompN or ompC

68. Cyanide transport via diffusion (extracellular to periplasm)
   Hydrogen cyanide [extracellular space] ⇌ Hydrogen cyanide [periplasm]
   Genes: phoE or ompF or ompN or ompC

69. Cyanate transport via diffusion (extracellular to periplasm)
   Cyanate [extracellular space] ⇌ Cyanate [periplasm]
   Genes: ompC or phoE or ompF or ompN

70. D-cysteine transport via diffusion (extracellular to periplasm)
   D-Cysteine [extracellular space] ⇌ D-Cysteine [periplasm]
   Genes: phoE or ompF or ompN or ompC

71. L cystine transport via diffusion extracellular to periplasm
   L Cystine [extracellular space] ⇌ L Cystine [periplasm]
   Genes: ompF or phoE or ompN or ompC

72. L-cysteine transport via diffusion (extracellular to periplasm)
   L-Cysteine [extracellular space] ⇌ L-Cysteine [periplasm]
   Genes: phoE or ompF or ompN or ompC

73. Cytidine transport via diffusion (extracellular to periplasm)
   Cytidine [extracellular space] ⇌ Cytidine [periplasm]
   Genes: phoE or ompF or ompN or ompC

74. D-Alanine transport via diffusion (extracellular to periplasm)
   D-Alanine [extracellular space] ⇌ D-Alanine [periplasm]
   Genes: phoE or ompF or ompN or ompC

75. DAMP transport via diffusion (extracellular to periplasm)
   DAMP [extracellular space] ⇌ DAMP [periplasm]
   Genes: phoE or ompF or ompN or ompC

76. 1,5-Diaminopentane transport via diffusion (extracellular to periplasm)
   1,5-Diaminopentane [extracellular space] ⇌ 1,5-Diaminopentane [periplasm]
   Genes: phoE or ompF or ompN or ompC

77. Decanoate transport via diffusion (extracellular to periplasm)
   Decanoate (n-C10:0) [extracellular space] ⇌ Decanoate (n-C10:0) [periplasm]
   Genes: phoE or ompF or ompN or ompC

78. DCMP transport via diffusion (extracellular to periplasm)
   DCMP [extracellular space] ⇌ DCMP [periplasm]
   Genes: phoE or ompF or ompN or ompC

79. 2-dehydro-3-deoxy-D-gluconate transport via diffusion (extracellular to periplasm)
   2-Dehydro-3-deoxy-D-gluconate [extracellular space] ⇌ 2-Dehydro-3-deoxy-D-gluconate [periplasm]
   Genes: phoE or ompF or ompN or ompC

80. DGMP transport via diffusion (extracellular to periplasm)
   DGMP [extracellular space] ⇌ DGMP [periplasm]
   Genes: phoE or ompF or ompN or ompC

81. Deoxyguanosine transport via diffusion (extracellular to periplasm)
   Deoxyguanosine [extracellular space] ⇌ Deoxyguanosine [periplasm]
   Genes: phoE or ompF or ompN or ompC

82. Dihydroxyacetone transport via diffusion (extracellular to periplasm)
   Dihydroxyacetone [extracellular space] ⇌ Dihydroxyacetone [periplasm]
   Genes: phoE or ompF or ompN or ompC

83. DIMP transport via diffusion (extracellular to periplasm)
   DIMP C10H12N4O7P [extracellular space] ⇌ DIMP C10H12N4O7P [periplasm]
   Genes: phoE or ompF or ompN or ompC

84. Deoxyinosine transport via diffusion (extracellular to periplasm)
   Deoxyinosine [extracellular space] ⇌ Deoxyinosine [periplasm]
   Genes: phoE or ompF or ompN or ompC

85. Dimethyl sulfoxide transport via diffusion (extracellular to periplasm)
   Dimethyl sulfoxide [extracellular space] ⇌ Dimethyl sulfoxide [periplasm]
   Genes: phoE or ompF or ompN or ompC

86. Dimethyl sulfide transport via diffusion (extracellular to periplasm)
   Dimethyl sulfide [extracellular space] ⇌ Dimethyl sulfide [periplasm]
   Genes: phoE or ompF or ompN or ompC

87. Dopamine transport via diffusion (extracellular to periplasm)
   Dopamine [extracellular space] ⇌ Dopamine [periplasm]
   Genes: phoE or ompF or ompN or ompC

88. Doxorubicin transport via diffusion (extracellular to periplasm)
   Doxorubicin [extracellular space] ⇌ Doxorubicin [periplasm]
   Genes: ompF or ompC or ompN or phoE

89. D-serine transport via diffusion (extracellular to periplasm)
   D-Serine [extracellular space] ⇌ D-Serine [periplasm]
   Genes: phoE or ompF or ompN or ompC

90. DTMP transport via diffusion (extracellular to periplasm)
   DTMP [extracellular space] ⇌ DTMP [periplasm]
   Genes: phoE or ompF or ompN or ompC

91. DUMP transport via diffusion (extracellular to periplasm)
   DUMP [extracellular space] ⇌ DUMP [periplasm]
   Genes: phoE or ompF or ompN or ompC

92. D-xylonate transport via diffusion (extracellular)
   D-Xylonate [extracellular space] ⇌ D-Xylonate [periplasm]
   Genes: ompN or ompF or ompC

93. D-lactate transport via diffusion (extracellular to periplasm)
   D-Lactate [extracellular space] ⇌ D-Lactate [periplasm]
   Genes: phoE or ompF or ompN or ompC

94. Ethanolamine transport via diffusion (extracellular)
   Ethanolamine [extracellular space] ⇌ Ethanolamine [periplasm]
   Genes: phoE or ompF or ompN or ompC

95. Ethanesulfonate transport via diffusion (extracellular to periplasm)
   Ethanesulfonate [extracellular space] ⇌ Ethanesulfonate [periplasm]
   Genes: phoE or ompF or ompN or ompC

96. Ethanol transport via diffusion (extracellular to periplasm)
   Ethanol [extracellular space] ⇌ Ethanol [periplasm]
   Genes: phoE or ompF or ompN or ompC

97. Fructose 6-phosphate transport via diffusion (extracellular to periplasm)
   D-Fructose 6-phosphate [extracellular space] ⇌ D-Fructose 6-phosphate [periplasm]
   Genes: phoE or ompF or ompN or ompC

98. Formaldehyde transport via diffusion (extracellular to periplasm)
   Formaldehyde [extracellular space] ⇌ Formaldehyde [periplasm]
   Genes: phoE or ompF or ompN or ompC

99. Iron (II) transport via diffusion (extracellular to periplasm)
   Fe2+ [extracellular space] ⇌ Fe2+ [periplasm]
   Genes: ompN or ompC or phoE or ompF

100. Iron (III) transport via diffusion (extracellular to periplasm)
   Fe3+ [extracellular space] ⇌ Fe3+ [periplasm]
   Genes: phoE or ompF or ompN or ompC

101. Formate transport via diffusion (extracellular to periplasm)
   Formate [extracellular space] ⇌ Formate [periplasm]
   Genes: phoE or ompF or ompN or ompC

102. Fructoselysine transporter via diffusion (extracellular)
   Fructoselysine [extracellular space] ⇌ Fructoselysine [periplasm]
   Genes: phoE or ompF or ompN or ompC

103. D-fructuronate transport via diffusion (extracellular)
   D-Fructuronate [extracellular space] ⇌ D-Fructuronate [periplasm]
   Genes: phoE or ompF or ompN or ompC

104. D-fructose transport via diffusion (extracellular to periplasm)
   D-Fructose [extracellular space] ⇌ D-Fructose [periplasm]
   Genes: phoE or ompF or ompN or ompC

105. L-fucose transport via diffusion (extracellular to periplasm)
   L-Fucose [extracellular space] ⇌ L-Fucose [periplasm]
   Genes: phoE or ompF or ompN or ompC

106. Fumarate transport via diffusion (extracellular to periplasm)
   Fumarate [extracellular space] ⇌ Fumarate [periplasm]
   Genes: phoE or ompF or ompN or ompC

107. Fusidic acid transport via diffusion (extracellular to periplasm)
   Fusidic acid [extracellular space] ⇌ Fusidic acid [periplasm]
   Genes: ompC or ompF or ompN or phoE

108. Fluoride transport via diffusion
   Fluoride [periplasm] ⇌ Fluoride [extracellular space]
   Genes: phoE or ompF or ompC or ompN

109. D-glucose 1-phosphate transport via diffusion
   D-Glucose 1-phosphate [extracellular space] ⇌ D-Glucose 1-phosphate [periplasm]
   Genes: phoE or ompF or ompN or ompC

110. Glycero-3-phosphocholine transport via diffusion (extracellular to periplasm)
   Sn-Glycero-3-phosphocholine [extracellular space] ⇌ Sn-Glycero-3-phosphocholine [periplasm]
   Genes: phoE or ompF or ompN or ompC

111. Glycero-3-phosphoethanolamine transport via diffusion (extracellular to periplasm)
   Sn-Glycero-3-phosphoethanolamine [extracellular space] ⇌ Sn-Glycero-3-phosphoethanolamine [periplasm]
   Genes: ompF or ompN or ompC or phoE

112. Glycerophoglycerol transport via diffusion (extracellular to periplasm)
   Glycerophosphoglycerol [extracellular space] ⇌ Glycerophosphoglycerol [periplasm]
   Genes: phoE or ompF or ompN or ompC

113. Glycero-3-phospho-1-inositol transport via diffusion (extracellular to periplasm)
   Sn-Glycero-3-phospho-1-inositol [extracellular space] ⇌ Sn-Glycero-3-phospho-1-inositol [periplasm]
   Genes: phoE or ompF or ompN or ompC

114. Glycerophosphserine transport via diffusion (extracellular to periplasm)
   Glycerophosphoserine [extracellular space] ⇌ Glycerophosphoserine [periplasm]
   Genes: phoE or ompF or ompN or ompC

115. Glucose 6-phosphate transport via diffusion (extracellular to periplasm)
   D-Glucose 6-phosphate [extracellular space] ⇌ D-Glucose 6-phosphate [periplasm]
   Genes: phoE or ompF or ompN or ompC

116. D-galactose 1-phosphate transport via diffusion (extracellular to periplasm)
   Alpha-D-Galactose 1-phosphate [extracellular space] ⇌ Alpha-D-Galactose 1-phosphate [periplasm]
   Genes: phoE or ompF or ompN or ompC

117. Beta D-galactose transport via diffusion (extracellular to periplasm)
   Beta D-Galactose [extracellular space] ⇌ Beta D-Galactose [periplasm]
   Genes: ompC or phoE or ompF or ompN

118. L-galactonate transport via diffusion (extracellular to periplasm)
   L-Galactonate [extracellular space] ⇌ L-Galactonate [periplasm]
   Genes: ompC or ompN or ompF or phoE

119. D-galactonate transport via diffusion (extracellular to periplasm)
   D-Galactonate [extracellular space] ⇌ D-Galactonate [periplasm]
   Genes: phoE or ompF or ompN or ompC

120. D-galactarte transport via diffusion (extracellular to periplasm)
   D-Galactarate [extracellular space] ⇌ D-Galactarate [periplasm]
   Genes: phoE or ompF or ompN or ompC

121. Galactitol transport via diffusion (extracellular to periplasm)
   Galactitol [extracellular space] ⇌ Galactitol [periplasm]
   Genes: phoE or ompF or ompN or ompC

122. D-galacturonate transport via diffusion (extracellular to periplasm)
   D-Galacturonate [extracellular space] ⇌ D-Galacturonate [periplasm]
   Genes: phoE or ompF or ompN or ompC

123. D-galactose transport via diffusion (extracellular to periplasm)
   D-Galactose [extracellular space] ⇌ D-Galactose [periplasm]
   Genes: phoE or ompF or ompN or ompC

124. D-glucosamine 6-phosphate transport via diffusion (extracellular to periplasm)
   D-Glucosamine 6-phosphate [extracellular space] ⇌ D-Glucosamine 6-phosphate [periplasm]
   Genes: phoE or ompF or ompN or ompC

125. D-glucosamine transport via diffusion (extracellular to periplasm)
   D-Glucosamine [extracellular space] ⇌ D-Glucosamine [periplasm]
   Genes: phoE or ompF or ompN or ompC

126. Gamma-butyrobetaine transport via diffusion (extracellular to periplasm)
   Gamma-butyrobetaine [extracellular space] ⇌ Gamma-butyrobetaine [periplasm]
   Genes: phoE or ompF or ompN or ompC

127. GDP transport via diffusion (extracellular to periplasm)
   GDP [extracellular space] ⇌ GDP [periplasm]
   Genes: ompF or ompN or ompC or phoE

128. D-gluconate transport via diffusion (extracellular to periplasm)
   D-Gluconate [extracellular space] ⇌ D-Gluconate [periplasm]
   Genes: phoE or ompF or ompN or ompC

129. D-glucarate transport via diffusion (extracellular to periplasm)
   D-Glucarate [extracellular space] ⇌ D-Glucarate [periplasm]
   Genes: phoE or ompF or ompN or ompC

130. D-glucuronate 1-phosphate transport via diffusion (extracellular to periplasm)
   D-Glucuronate 1-phosphate [extracellular space] ⇌ D-Glucuronate 1-phosphate [periplasm]
   Genes: phoE or ompF or ompN or ompC

131. D-glucuronat transport via diffusion (extracellular to periplasm)
   D-Glucuronate [extracellular space] ⇌ D-Glucuronate [periplasm]
   Genes: phoE or ompF or ompN or ompC

132. Glucose transport via diffusion (extracellular to periplasm)
   D-Glucose [extracellular space] → D-Glucose [periplasm]
   Genes: lamB

133. L-glutamine transport via diffusion (extracellular to periplasm)
   L-Glutamine [extracellular space] ⇌ L-Glutamine [periplasm]
   Genes: ompF or ompN or ompC or phoE

134. L-glutamate transport via diffusion (extracellular to periplasm)
   L-Glutamate [extracellular space] ⇌ L-Glutamate [periplasm]
   Genes: phoE or ompF or ompN or ompC

135. Glyceraldehyde transport via diffusion (extracellular to periplasm)
   D-Glyceraldehyde [extracellular space] ⇌ D-Glyceraldehyde [periplasm]
   Genes: phoE or ompF or ompN or ompC

136. Glycine betaine transport via diffusion (extracellular to periplasm)
   Glycine betaine [extracellular space] ⇌ Glycine betaine [periplasm]
   Genes: phoE or ompF or ompN or ompC

Subsystem: Transport, Outer Membrane Porin